Pentose phosphate pathway in an organism or community that the file does not name
Subsystem of GFM_TBhypometabat2152_SEED_model (celawson87/reverseEcology), a genome-scale metabolic model of an organism or community that the file does not name. It holds 6 reactions and 5 genes.
The model file names no subsystems; reactions are grouped by the subsystem or pathway that their identifiers have in BiGG, VMH, KEGG or MetaCyc, so a group may be only a fragment of its pathway.

- NADP + beta-D-Glucose 6-phosphate <=> H+ + 6-phospho-D-glucono-1-5-lactone + NADPH in the cytosol_0. beta-D-Glucose-6-phosphate:NADP+ 1-oxoreductase (EC 1.1.1.49), encoded by kb|g.234891.CDS.711.
- H2O + 6-phospho-D-glucono-1-5-lactone => H+ + 6-Phospho-D-gluconate in the cytosol_0. 6-Phospho-D-glucono-1,5-lactone lactonohydrolase (EC 3.1.1.31), encoded by kb|g.234891.CDS.237.
- D-Ribose + ATP <=> ADP + ribose-5-phosphate in the cytosol_0. ATP:D-ribose 5-phosphotransferase (EC 2.7.1.15), encoded by kb|g.234891.CDS.813.
- ribose-5-phosphate <=> D-Ribulose5-phosphate in the cytosol_0. D-Ribose-5-phosphate ketol-isomerase (EC 5.3.1.6), encoded by kb|g.234891.CDS.198.
- D-Ribulose5-phosphate <=> D-Xylulose5-phosphate in the cytosol_0. D-Ribulose-5-phosphate 3-epimerase (EC 5.1.3.1), encoded by kb|g.234891.CDS.285.
- deoxyribose-5-phosphate + ADP <=> ATP + Thyminose in the cytosol_0. Deoxyribokinase (EC 2.7.1.15), encoded by kb|g.234891.CDS.813.

Genes: kb|g.234891.CDS.285, kb|g.234891.CDS.711, kb|g.234891.CDS.813, kb|g.234891.CDS.198, kb|g.234891.CDS.237